# Sulfur metabolism - Chlamydia pneumoniae J138
KEGG pathway cpj00920
Organism: Chlamydia pneumoniae J138 (Prokaryotes > Bacteria > Chlamydiota > Chlamydia)
Projected from a reference pathway through KEGG orthologs, so not all of it need apply to this organism.
Class: Metabolism > Energy metabolism

Sulfur is an essential element for life and the metabolism of organic sulfur compounds plays an important role in the global sulfur cycle. Sulfur occurs in various oxidation states ranging from +6 in sulfate to -2 in sulfide (H2S). Sulfate reduction can occur in both an energy consuming assimilatory pathway and an energy producing dissimilatory pathway. The assimilatory pathway, which is found in a wide range of organisms, produces reduced sulfur compounds for the biosynthesis of S-containing amino acids and does not lead to direct excretion of sulfide. In the dissimilatory pathway, which is restricted to obligatory anaerobic bacterial and archaeal lineages, sulfate (or sulfur) is the terminal electron acceptor of the respiratory chain producing large quantities of inorganic sulfide. Both pathways start from the activation of sulfate by reaction with ATP to form adenylyl sulfate (APS). In the assimilatory pathway APS is converted to 3'-phosphoadenylyl sulfate (PAPS) and then reduced to sulfite, and sulfite is further reduced to sulfide by the assimilatory sulfite reductase. In the dissimilatory pathway APS is directly reduced to sulfite, and sulfite is further reduced to sulfide by the dissimilatory sulfite reductase. The capacity for oxidation of sulfur is quite widespread among bacteria and archaea, comprising phototrophs and chemolithoautotrophs. The SOX (sulfur-oxidation) system is a well-known sulfur oxidation pathway and is found in both photosynthetic and non-photosynthetic sulfur-oxidizing bacteria. Green sulfur bacteria and purple sulfur bacteria carry out anoxygenic photosynthesis with reduced sulfur compounds such as sulfide and elemental sulfur, as well as thiosulfate (in some species with the SOX system), as the electron donor for photoautotrophic growth. In some chemolithoautotrophic sulfur oxidizers (such as Thiobacillus denitrificans), it has been suggested that dissimilatory sulfur reduction enzymes operate in the reverse direction, forming a sulfur oxidation pathway from sulfite to APS and then to sulfate.

Reactions
  Sulfite <=> Hydrogen sulfide. Hydrogen sulfide + 3 NADP+ + 3 H2O <=> Sulfite + 3 NADPH + 3 H+ (R00858, EC 1.8.1.2). Catalysed by sulfite reductase (NADPH) flavoprotein alpha-component: cysJ.
  3'-Phosphoadenylyl sulfate => Adenylyl sulfate. 3'-Phosphoadenylyl sulfate + H2O <=> Adenylyl sulfate + Orthophosphate (R00508, EC 3.1.3.7). Catalysed by 3'(2'), 5'-bisphosphate nucleotidase: cysQ.
